Methanogenesis in an organism or community that the file does not name
Subsystem of bin_37_operams (gzampieri/coco_paper), a genome-scale metabolic model of an organism or community that the file does not name. It holds 14 reactions and 70 genes.
The model file names no subsystems; reactions are grouped by the subsystem or pathway that their identifiers have in BiGG, VMH, KEGG or MetaCyc, so a group may be only a fragment of its pathway.

1. CODH2r
   H2O + 2 Ferredoxin (oxidized) 2[4Fe-4S] + Carbon monoxide → CO2 + 2 H+ + 2 Ferredoxin (reduced) 2[4Fe-4S]  (cytosol)
   Genes: bin_37_operams__4_25 or (bin_37_operams__4_25 and bin_37_operams__4_26)

2. CODHr
   Acetyl-CoA + H2O + 2 Ferredoxin (oxidized) 2[4Fe-4S] + Tetrahydrosarcinapterin ⇌ CO2 + CoA + 2 H+ + 2 Ferredoxin (reduced) 2[4Fe-4S] + N5-methyl-tetrahydrosarcinapterin  (cytosol)
   Genes: (bin_37_operams__2_442 and bin_37_operams__2_443) or (bin_37_operams__2_438 and bin_37_operams__2_442 and bin_37_operams__2_443) or (bin_37_operams__2_439 and bin_37_operams__2_442 and bin_37_operams__2_443) or (bin_37_operams__2_441 and bin_37_operams__2_442 and bin_37_operams__2_443) or (bin_37_operams__2_442 and bin_37_operams__2_443 and bin_37_operams__4_26) or (bin_37_operams__2_438 and bin_37_operams__2_439 and bin_37_operams__2_442 and bin_37_operams__2_443) or (bin_37_operams__2_438 and bin_37_operams__2_441 and bin_37_operams__2_442 and bin_37_operams__2_443) or (bin_37_operams__2_438 and bin_37_operams__2_442 and bin_37_operams__2_443 and bin_37_operams__4_26) or (bin_37_operams__2_439 and bin_37_operams__2_441 and bin_37_operams__2_442 and bin_37_operams__2_443) or (bin_37_operams__2_439 and bin_37_operams__2_442 and bin_37_operams__2_443 and bin_37_operams__4_26) or (bin_37_operams__2_441 and bin_37_operams__2_442 and bin_37_operams__2_443 and bin_37_operams__4_26) or (bin_37_operams__2_438 and bin_37_operams__2_439 and bin_37_operams__2_441 and bin_37_operams__2_442 and bin_37_operams__2_443) or (bin_37_operams__2_438 and bin_37_operams__2_439 and bin_37_operams__2_442 and bin_37_operams__2_443 and bin_37_operams__4_26) or (bin_37_operams__2_438 and bin_37_operams__2_441 and bin_37_operams__2_442 and bin_37_operams__2_443 and bin_37_operams__4_26) or (bin_37_operams__2_439 and bin_37_operams__2_441 and bin_37_operams__2_442 and bin_37_operams__2_443 and bin_37_operams__4_26) or (bin_37_operams__2_438 and bin_37_operams__2_439 and bin_37_operams__2_441 and bin_37_operams__2_442 and bin_37_operams__2_443 and bin_37_operams__4_26)

3. MTSPCMMT
   1.7 Sodium [cytosol] + N5-methyl-tetrahydrosarcinapterin [cytosol] + Coenzyme m [cytosol] ⇌ 1.7 Sodium [extracellular space] + Tetrahydrosarcinapterin [cytosol] + Methylcoenzyme m [cytosol]
   Genes: bin_37_operams__9_45 and bin_37_operams__9_46 and bin_37_operams__9_47 and bin_37_operams__9_48 and bin_37_operams__9_49 and bin_37_operams__9_50 and bin_37_operams__9_51 and bin_37_operams__9_52

4. MCR
   Coenzyme b + Methylcoenzyme m → Methane + Heterodisulfide  (cytosol)
   Genes: bin_37_operams__1_127 and bin_37_operams__1_128 and bin_37_operams__1_131

5. HDR
   1.8 H+ [cytosol] + Methanophenazine (reduced) [cytosol] + Heterodisulfide [cytosol] → 1.8 H+ [extracellular space] + Coenzyme b [cytosol] + Coenzyme m [cytosol] + Methanophenazine (oxidized) [cytosol]
   Genes: (bin_37_operams__1_200 and bin_37_operams__1_201 and bin_37_operams__2_344 and bin_37_operams__2_345 and bin_37_operams__5_153) or (bin_37_operams__1_201 and bin_37_operams__2_344 and bin_37_operams__2_345 and bin_37_operams__5_151 and bin_37_operams__5_153)

6. DMAMT, EC 2.1.1.249
   Coenzyme m + Dimethylamine → Mma c + Methylcoenzyme m  (cytosol)
   Genes: (bin_37_operams__10_31 and bin_37_operams__2_148) or (bin_37_operams__10_31 and bin_37_operams__9_94) or (bin_37_operams__2_148 and bin_37_operams__6_33) or (bin_37_operams__6_33 and bin_37_operams__9_94)

7. MMAMT, EC 2.1.1.247, 2.1.1.248
   Mma c + Coenzyme m → Ammonium + Methylcoenzyme m  (cytosol)
   Genes: (bin_37_operams__10_31 and bin_37_operams__6_34) or (bin_37_operams__6_33 and bin_37_operams__6_34) or (bin_37_operams__10_31 and bin_37_operams__6_34 and bin_37_operams__6_36) or (bin_37_operams__6_33 and bin_37_operams__6_34 and bin_37_operams__6_36)

8. MCMMT, EC 2.1.1.90
   Methanol + Coenzyme m → H2O + Methylcoenzyme m  (cytosol)
   Genes: (bin_37_operams__1_11 and bin_37_operams__1_14 and bin_37_operams__1_15) or (bin_37_operams__1_11 and bin_37_operams__1_14 and bin_37_operams__2_235) or (bin_37_operams__1_11 and bin_37_operams__1_14 and bin_37_operams__5_21) or (bin_37_operams__1_11 and bin_37_operams__1_15 and bin_37_operams__2_234) or (bin_37_operams__1_11 and bin_37_operams__1_15 and bin_37_operams__5_20) or (bin_37_operams__1_11 and bin_37_operams__2_234 and bin_37_operams__2_235) or (bin_37_operams__1_11 and bin_37_operams__2_234 and bin_37_operams__5_21) or (bin_37_operams__1_11 and bin_37_operams__2_235 and bin_37_operams__5_20) or (bin_37_operams__1_11 and bin_37_operams__5_20 and bin_37_operams__5_21) or (bin_37_operams__1_14 and bin_37_operams__1_15 and bin_37_operams__5_22) or (bin_37_operams__1_14 and bin_37_operams__2_235 and bin_37_operams__5_22) or (bin_37_operams__1_14 and bin_37_operams__5_21 and bin_37_operams__5_22) or (bin_37_operams__1_15 and bin_37_operams__2_234 and bin_37_operams__5_22) or (bin_37_operams__1_15 and bin_37_operams__5_20 and bin_37_operams__5_22) or (bin_37_operams__2_234 and bin_37_operams__2_235 and bin_37_operams__5_22) or (bin_37_operams__2_234 and bin_37_operams__5_21 and bin_37_operams__5_22) or (bin_37_operams__2_235 and bin_37_operams__5_20 and bin_37_operams__5_22) or (bin_37_operams__5_20 and bin_37_operams__5_21 and bin_37_operams__5_22)

9. TMAMT, EC 2.1.1.250
   Trimethylamine + Coenzyme m → Dimethylamine + Methylcoenzyme m  (cytosol)
   Genes: (bin_37_operams__10_31 and bin_37_operams__2_153) or (bin_37_operams__1_11 and bin_37_operams__2_153) or (bin_37_operams__2_153 and bin_37_operams__5_22) or (bin_37_operams__2_153 and bin_37_operams__6_33)

10. F4D
   1.8 H+ [cytosol] + Coenzyme ferredoxin 420-2 (reduced) [cytosol] + Methanophenazine (oxidized) [cytosol] → 1.8 H+ [extracellular space] + Coenzyme ferredoxin 420-2 (oxidized) [cytosol] + Methanophenazine (reduced) [cytosol]
   Genes: bin_37_operams__4_100 and bin_37_operams__4_101 and bin_37_operams__4_102 and bin_37_operams__4_103 and bin_37_operams__4_104 and bin_37_operams__4_105 and bin_37_operams__4_106 and bin_37_operams__4_107 and bin_37_operams__4_108 and bin_37_operams__4_96 and bin_37_operams__4_97 and bin_37_operams__4_98 and bin_37_operams__4_99 and bin_37_operams__8_102

11. F4NPR
   H+ + NADPH + Coenzyme ferredoxin 420-2 (oxidized) ⇌ NADP+ + Coenzyme ferredoxin 420-2 (reduced)  (cytosol)
   Genes: bin_37_operams__1_202

12. F4RHi
   H2 + Coenzyme ferredoxin 420-2 (oxidized) → Coenzyme ferredoxin 420-2 (reduced)  (cytosol)
   Genes: bin_37_operams__1_358 and bin_37_operams__1_359 and bin_37_operams__1_360 and bin_37_operams__1_361

13. F4NH
   1.8 H+ [cytosol] + H2 [extracellular space] + Methanophenazine (oxidized) [cytosol] → 1.8 H+ [extracellular space] + Methanophenazine (reduced) [cytosol]
   Genes: (bin_37_operams__3_48 and bin_37_operams__3_49 and bin_37_operams__3_50) or (bin_37_operams__3_48 and bin_37_operams__3_49 and bin_37_operams__3_55) or (bin_37_operams__3_48 and bin_37_operams__3_50 and bin_37_operams__3_54) or (bin_37_operams__3_48 and bin_37_operams__3_54 and bin_37_operams__3_55) or (bin_37_operams__3_49 and bin_37_operams__3_50 and bin_37_operams__3_53) or (bin_37_operams__3_49 and bin_37_operams__3_53 and bin_37_operams__3_55) or (bin_37_operams__3_50 and bin_37_operams__3_53 and bin_37_operams__3_54) or (bin_37_operams__3_53 and bin_37_operams__3_54 and bin_37_operams__3_55)

14. ECHH 10 (ECHH_10)
   H2 [cytosol] + H+ [extracellular space] + 2 Ferredoxin (oxidized) 2[4Fe-4S] [cytosol] → 3 H+ [cytosol] + 2 Ferredoxin (reduced) 2[4Fe-4S] [cytosol]
   Genes: bin_37_operams__2_402 and bin_37_operams__2_403 and bin_37_operams__2_404 and bin_37_operams__2_405 and bin_37_operams__2_406 and bin_37_operams__2_407